A KEGG organism pathway
Organism: Citrobacter sp. LUTT5 (Prokaryotes > Bacteria > Enterobacteria > Citrobacter)
Projected from a reference pathway through KEGG orthologs, so not all of it need apply to this organism.
Only part of this genome's gene assignments is listed here.

[Genes]
pfkA (GUC46_22940): 6-phosphofructokinase 1 [K00850; EC 2.7.1.11]
ppk1 (GUC46_06570): polyphosphate kinase [K00937; EC 2.7.4.1]
pnp (GUC46_02675): polyribonucleotide nucleotidyltransferase [K00962; EC 2.7.7.8]
pcnB (GUC46_19520): poly(A) polymerase [K00970; EC 2.7.7.19]
rho (GUC46_23560): transcription termination factor Rho [K03628]
recQ (GUC46_23390): ATP-dependent DNA helicase RecQ [K03654; EC 5.6.2.4]
hfq (GUC46_21525): host factor-I protein [K03666]
rhlB (GUC46_23575): ATP-dependent RNA helicase RhlB [K03732; EC 5.6.2.7]
dnaK (GUC46_20220): molecular chaperone DnaK [K04043]
groL (GUC46_21680): chaperonin GroEL [K04077; EC 5.6.1.7]
GUC46_02690: DEAD/DEAH family ATP-dependent RNA helicase [K05592; EC 5.6.2.7]
rppH (GUC46_04510): putative (di)nucleoside polyphosphate hydrolase [K08311; EC 3.6.1.-]
rhlE (GUC46_15870): ATP-dependent RNA helicase RhlE [K11927; EC 5.6.2.7]

The pathway described above: RNA degradation - Citrobacter sp. LUTT5
KEGG pathway citr03018
Class: Genetic Information Processing > Folding, sorting and degradation
